One subsystem of 2702.343 (emmamglass/Gardnerella_Pangenome), a genome-scale metabolic model of Gardnerella vaginalis: 11 reactions and 2 genes.
The model file names no subsystems; reactions are grouped by the subsystem or pathway that their identifiers have in BiGG, VMH, KEGG or MetaCyc, so a group may be only a fragment of its pathway.
The model names genes by KEGG entries, such as gvh:HMPREF9231_0565. These are probably homologs, not this organism's own genes.

- 3-Oxostearoyl-CoA + NADPH + H+ <-> 3-Hydroxystearoyl-CoA + NADP in the cytosol. rxn07573 (EC 1.1.1.-), encoded by gvh:HMPREF9231_0565.
- (5Z,8Z,11Z,14Z,17Z)-Icosapentaenoyl-CoA + H2O -> Eicosapentaenoic acid + CoA + H+ in the cytosol. rxn11714 (EC 3.1.2.2), encoded by sper:EW093_07135.
- 8,11,14-Icosatrienoyl-CoA + H2O -> 8,11,14-Icosatrienoate + CoA + H+ in the cytosol. rxn11717 (EC 3.1.2.2), encoded by sper:EW093_07135.
- Icosanoyl-CoA + H2O -> Arachidic acid + CoA + H+ in the cytosol. Arachidoyl-Coa Hydrolase (EC 3.1.2.2), encoded by sper:EW093_07135.
- Oleoyl-CoA + H2O -> Oleate + CoA + H+ in the cytosol. Oleoyl-CoA hydrolase (EC 3.1.2.-, 3.1.2.2), encoded by sper:EW093_07135.
- alpha-Linolenoyl-CoA + H2O -> Linolenate + CoA + H+ in the cytosol. rxn11713 (EC 3.1.2.2), encoded by sper:EW093_07135.
- strcoa + H2O -> ocdca + CoA + H+ in the cytosol. Stearoyl-CoA hydrolase (EC 3.1.2.2), encoded by sper:EW093_07135.
- (4Z,7Z,10Z,13Z,16Z,19Z)-Docosahexaenoyl-CoA + H2O -> Docosahexaenoic acid + CoA + H+ in the cytosol. rxn11715 (EC 3.1.2.2), encoded by sper:EW093_07135.
- Linoleoyl-CoA + H2O -> Linoleate + CoA + H+ in the cytosol. LINOLEOYL-RXN (EC 3.1.2.-, 3.1.2.2), encoded by sper:EW093_07135.
- gamma-Linolenoyl-CoA + H2O -> Gamolenic acid + CoA + H+ in the cytosol. rxn11716 (EC 3.1.2.2), encoded by sper:EW093_07135.
- Arachidonyl-CoA + H2O -> Arachidonate + CoA + H+ in the cytosol. R08183 (EC 3.1.2.2), encoded by sper:EW093_07135.

Genes: gvh:HMPREF9231_0565, sper:EW093_07135

Subsystem: Biosynthesis of unsaturated fatty acids